Pathway: Sulfur metabolism - Listeria monocytogenes 07PF0776 (serotype 4b)
KEGG pathway lmp00920
Organism: Listeria monocytogenes 07PF0776 (serotype 4b) (Prokaryotes > Bacteria > Bacilli > Listeria)
The steps and any description are KEGG's general ones. This genome's genes are matched to them by orthology.
Class: Metabolism > Energy metabolism

Cysteine biosynthesis, serine => cysteine (module M00021, complete in this genome):
(1) L-Serine => O-Acetyl-L-serine. L-Serine + Acetyl-CoA <=> O-Acetyl-L-serine + CoA (R00586, EC 2.3.1.30). Catalysed by serine O-acetyltransferase: MUO_01340.
(2) O-Acetyl-L-serine + Hydrogen sulfide => L-Cysteine. O-Acetyl-L-serine + Hydrogen sulfide <=> L-Cysteine + Acetate (R00897, EC 2.5.1.47). Catalysed by cysteine synthase: MUO_01260.

Further reactions:
- 3'-Phosphoadenylyl sulfate => Adenylyl sulfate. 3'-Phosphoadenylyl sulfate + H2O <=> Adenylyl sulfate + Orthophosphate (R00508, EC 3.1.3.7). Catalysed by bifunctional oligoribonuclease and PAP phosphatase NrnA: MUO_08105.
- O-Succinyl-L-homoserine + Hydrogen sulfide => Succinate + L-Homocysteine. O-Succinyl-L-homoserine + Hydrogen sulfide <=> L-Homocysteine + Succinate (R01288, EC 2.5.1.48). Catalysed by cystathionine gamma-synthase: MUO_08640.
- L-Homoserine => O-Succinyl-L-homoserine. Succinyl-CoA + L-Homoserine <=> CoA + O-Succinyl-L-homoserine (R01777, EC 2.3.1.46). Catalysed by homoserine O-acetyltransferase/O-succinyltransferase: metX (MUO_03220).
- Alkanesulfonate => Sulfite. Alkanesulfonate + Reduced FMN + Oxygen <=> Aldehyde + FMN + Sulfite + H2O (R07210, EC 1.14.14.5). Catalysed by FMN reductase: MUO_11730.
- Methanesulfonic acid => Sulfite. Methanesulfonic acid + Reduced FMN + Oxygen <=> FMN + Sulfite + H2O + Formaldehyde (R10206, EC 1.14.14.34, 1.14.14.5). Catalysed by FMN reductase: MUO_11730.

Modules complete in this genome:
- Cysteine biosynthesis, serine => cysteine (M00021)
